Vitamins and Cofactor Biosynthesis in Synechocystis sp. PCC 6803
Subsystem of model_without_propensities (StochSS/GillesPy2), a genome-scale metabolic model of Synechocystis sp. PCC 6803. It holds 4 reactions and 2 genes.
The model file names no subsystems; reactions are grouped by the subsystem or pathway that their identifiers have in BiGG, VMH, KEGG or MetaCyc, so a group may be only a fragment of its pathway.

- Adenosyl cobyrinate hexaamide, Adenosylcobyric acid + 1-Aminopropan-2-ol + ATP → Adenosyl cobinamide + ADP + H+ + Phosphate in the cytosplasm. adenosylcobinamide-phosphate synthase (EC 6.3.1.10), encoded by slr1925.
- Adenosyl cobyrinate hexaamide, Adenosylcobyric acid + D-1-Aminopropan-2-ol O-phosphate + ATP → Adenosyl cobinamide phosphate + ADP + H+ + Phosphate in the cytosplasm. adenosylcobinamide-phosphate synthase (EC 6.3.1.10), encoded by slr1925.
- 2 Cob(II)yrinate a,c diamide + NADH → 2 Cob(I)yrinate a,c diamide + H+ + NAD+ in the cytosplasm. cob(II)yrinic acid a,c-diamide reductase, no gene assigned.
- D-4'-Phosphopantothenate + CTP + L-Cysteine → N-((R)-4-Phosphopantothenoyl)-L-cysteine + CDP + H+ + Phosphate in the cytosplasm. phosphopantothenate-cysteine ligase (EC 6.3.2.5), encoded by sll0250.